Transport reactions in Homo sapiens (part 18 of 21)
Subsystem of blankName (saracardoso/Metabolic_Models), a genome-scale metabolic model of Homo sapiens. It holds 4034 reactions and 586 genes.

- cholesterol [lysosome] => cholesterol [endoplasmic reticulum]. MAR05045, no gene assigned. Closed in the default model.
- ATP [endoplasmic reticulum] + cholesterol [endoplasmic reticulum] + H2O [endoplasmic reticulum] => ADP [endoplasmic reticulum] + cholesterol [extracellular] + H+ [endoplasmic reticulum] + Pi [endoplasmic reticulum]. ATP-Binding Cassette (ABC) Tcdb:3.A.1.204.5, encoded by ABCG5 and ABCG8. PMID 15209530. Closed in the default model.
- cholesterol [cytosol] <=> cholesterol [Golgi apparatus]. MAR01916, encoded by HDLBP or NPC1.
- ATP [cytosol] + cholesterol [Golgi apparatus] + H2O [cytosol] => ADP [cytosol] + cholesterol [cytosol] + H+ [cytosol] + Pi [cytosol]. MAR08661, encoded by ABCA1.
- cholesterol [cytosol] => cholesterol [endoplasmic reticulum]. MAR01530, no gene assigned. Closed in the default model.
- fructose [cytosol] => fructose [extracellular]. MAR04321, encoded by SLC2A9 or SLC2A11 or SLC2A8 or SLC2A5 or SLC2A2 or SLC2A7. PMID 12750891. Closed in the default model.
- fructose [extracellular] + Na+ [extracellular] => fructose [cytosol] + Na+ [cytosol]. MAR08872, encoded by SLC5A9. Closed in the default model.
- adenosine [cytosol] + inosine [extracellular] => adenosine [extracellular] + inosine [cytosol]. MAR04844 (EC 2.3.1.85), encoded by FASN. PMID 1550832, 8438778. Closed in the default model.
- adenosine [extracellular] + Na+ [extracellular] => adenosine [cytosol] + Na+ [cytosol]. MAR04845, encoded by SLC28A2 or SLC28A1 or SLC28A3. PMID 12856181, 10772724. Closed in the default model.
- adenosine [cytosol] => adenosine [extracellular]. MAR05032, encoded by SLC29A1 or SLC29A4 or SLC29A2. PMID 12838422, 12006583, 14747464, 16595656, 17187757, 17279066, 7479738. Closed in the default model.
- adenosine [extracellular] + 2 Na+ [extracellular] => adenosine [cytosol] + 2 Na+ [cytosol]. MAR06355, encoded by SLC28A3. PMID 12856181. Closed in the default model.
- adenosine [cytosol] <=> adenosine [mitochondria]. MAR05031, encoded by SLC29A1. PMID 12838422, 12006583, 14747464, 16595656, 17187757, 17279066, 7479738.
- adenosine [cytosol] => adenosine [lysosome]. MAR07714, encoded by SLC29A3. Closed in the default model.
- adenosine [extracellular] + H+ [extracellular] => adenosine [cytosol] + H+ [cytosol]. Adenosine Transport Cnt3, encoded by SLC29A4 or SLC28A3. Closed in the default model.
- inosine [cytosol] => inosine [extracellular]. MAR05042, encoded by SLC29A1 or SLC29A2. PMID 12838422, 12006583, 14747464, 16595656, 17187757, 17279066, 7479738. Closed in the default model.
- inosine [extracellular] + Na+ [extracellular] => inosine [cytosol] + Na+ [cytosol]. MAR06353, encoded by SLC28A2 or SLC28A3. PMID 12856181, 10772724. Closed in the default model.
- inosine [extracellular] + 2 Na+ [extracellular] => inosine [cytosol] + 2 Na+ [cytosol]. MAR06357, encoded by SLC28A3. PMID 12856181. Closed in the default model.
- H+ [extracellular] + inosine [extracellular] => H+ [cytosol] + inosine [cytosol]. Inosine Transport in via Proton Symport, Reversible, encoded by SLC28A3. Closed in the default model.
- inositol [cytosol] <=> inositol [extracellular]. MAR04861, encoded by SLC2A13. PMID 10785372, 1313850, 1992775, 3085711, 7822436, 8240303.
- inositol [extracellular] + Na+ [extracellular] => inositol [cytosol] + Na+ [cytosol]. MAR08911, encoded by SLC5A3.
- inositol [cytosol] => inositol [endoplasmic reticulum]. MAR04860, no gene assigned. PMID 10785372, 1313850, 1992775, 3085711, 7822436, 8240303.
- inositol [extracellular] + 2 Na+ [extracellular] => inositol [cytosol] + 2 Na+ [cytosol]. MAR08912, encoded by SLC5A11 or SLC5A3.
- H+ [extracellular] + inositol [extracellular] => H+ [cytosol] + inositol [cytosol]. MAR09611, encoded by SLC2A13. Closed in the default model.
- ribose [cytosol] <=> ribose [extracellular]. MAR04958, no gene assigned. PMID 15234337.
- H+ [extracellular] + ribose [extracellular] => H+ [cytosol] + ribose [cytosol]. Ribose Transport in via Proton Symporter, no gene assigned. PMID 15234337. Closed in the default model.
- Na+ [extracellular] + thymidine [extracellular] => Na+ [cytosol] + thymidine [cytosol]. MAR04983, encoded by SLC28A1. PMID 12856181, 10772724. Closed in the default model.
- thymidine [cytosol] <=> thymidine [extracellular]. MAR05034, encoded by SLC29A1 or SLC29A2. PMID 12838422, 12006583, 14747464, 16595656, 17187757, 17279066, 7479738.
- 2 Na+ [extracellular] + thymidine [extracellular] => 2 Na+ [cytosol] + thymidine [cytosol]. MAR06356, encoded by SLC28A3. PMID 12856181. Closed in the default model.
- thymidine [cytosol] <=> thymidine [mitochondria]. MAR05033, encoded by SLC29A1. PMID 12838422, 12006583, 14747464, 16595656, 17187757, 17279066, 7479738.
- thymidine [cytosol] => thymidine [lysosome]. MAR07726, encoded by SLC29A3. Closed in the default model.
- H+ [extracellular] + thymidine [extracellular] => H+ [cytosol] + thymidine [cytosol]. Thymidine Transport in via Proton Symport Reversible, encoded by SLC28A3. Closed in the default model.
- nicotinate [cytosol] <=> nicotinate [extracellular]. MAR04989, no gene assigned. PMID 17928533.
- H+ [extracellular] + nicotinate [extracellular] => H+ [cytosol] + nicotinate [cytosol]. Transport of Nicotinate, encoded by SLC22A13. PMID 18411268, 15728713. Closed in the default model.
- Na+ [extracellular] + nicotinate [extracellular] => Na+ [cytosol] + nicotinate [cytosol]. Nicotinate Transport by Smct1, encoded by SLC5A8. Closed in the default model.
- creatine [cytosol] <=> creatine [extracellular]. MAR04992, encoded by SLC6A8. PMID 11165387, 12110547, 12145274, 15918910, 3896131, 9386672.
- creatine [extracellular] + 2 Na+ [extracellular] => creatine [cytosol] + 2 Na+ [cytosol]. MAR08429, encoded by SLC6A8. Closed in the default model.
- creatine [cytosol] => creatine [mitochondria]. MAR08428, no gene assigned. Closed in the default model.
- cytidine [cytosol] <=> cytidine [extracellular]. MAR05003, encoded by SLC29A1 or SLC29A2. PMID 12838422, 12006583, 14747464, 16595656, 17187757, 17279066, 7479738.
- cytidine [extracellular] + Na+ [extracellular] => cytidine [cytosol] + Na+ [cytosol]. MAR05038, encoded by SLC28A1. PMID 12856181, 10772724. Closed in the default model.
- cytidine [cytosol] <=> cytidine [mitochondria]. MAR07723, encoded by SLC29A1.
- cytidine [cytosol] => cytidine [nucleus]. MAR08447, no gene assigned. Closed in the default model.
- cytidine [cytosol] => cytidine [lysosome]. MAR07722, encoded by SLC29A3. Closed in the default model.
- cytidine [extracellular] + 2 Na+ [extracellular] => cytidine [cytosol] + 2 Na+ [cytosol]. MAR06361, encoded by SLC28A3. PMID 12856181. Closed in the default model.
- cytidine [extracellular] + H+ [extracellular] => cytidine [cytosol] + H+ [cytosol]. Cytidine Transport in via Proton Symport, Reversible, encoded by SLC28A3. Closed in the default model.
- deoxyuridine [cytosol] <=> deoxyuridine [extracellular]. MAR05008, encoded by SLC29A1 or SLC29A2. PMID 12838422, 12006583, 14747464, 16595656, 17187757, 17279066, 7479738.
- deoxyuridine [extracellular] + Na+ [extracellular] => deoxyuridine [cytosol] + Na+ [cytosol]. MAR06352, encoded by SLC28A2 or SLC28A1 or SLC28A3. PMID 12856181, 10772724. Closed in the default model.
- deoxyuridine [cytosol] => deoxyuridine [nucleus]. MAR08868, no gene assigned. Closed in the default model.
- deoxyuridine [extracellular] + 2 Na+ [extracellular] => deoxyuridine [cytosol] + 2 Na+ [cytosol]. MAR06362, encoded by SLC28A3. PMID 12856181. Closed in the default model.
- spermine [cytosol] => spermine [extracellular]. MAR05013, encoded by SLC22A1. PMID 1526979. Closed in the default model.
- H+ [cytosol] + spermine [extracellular] <=> H+ [extracellular] + spermine [cytosol]. Spermine Transport via Proton Antiport, no gene assigned. PMID 21749716.
- ascorbate [extracellular] + Na+ [extracellular] => ascorbate [cytosol] + Na+ [cytosol]. MAR05021, encoded by SLC23A2 or SLC23A1. PMID 14977409. Closed in the default model.
- ascorbate [cytosol] <=> ascorbate [extracellular]. MAR08618, no gene assigned.
- ascorbate [extracellular] + 2 Na+ [extracellular] => ascorbate [cytosol] + 2 Na+ [cytosol]. MAR06275, encoded by SLC23A2 or SLC23A1. PMID 12845532. Closed in the default model.
- ascorbate [extracellular] + ATP [cytosol] + H2O [cytosol] + 2 Na+ [extracellular] => ADP [cytosol] + ascorbate [cytosol] + H+ [cytosol] + 2 Na+ [cytosol] + Pi [cytosol]. Transport of L-Ascorbate by Svct1 Or Svct2 Transporter, encoded by SLC23A2 or SLC23A1. PMID 18094143, 11396616, 17222174. Closed in the default model.
- uridine [cytosol] <=> uridine [extracellular]. MAR05035, encoded by SLC29A1 or SLC29A2. PMID 12838422, 12006583, 14747464, 16595656, 17187757, 17279066, 7479738.
- Na+ [extracellular] + uridine [extracellular] => Na+ [cytosol] + uridine [cytosol]. MAR06351, encoded by SLC28A2 or SLC28A1. PMID 12856181, 10772724. Closed in the default model.
- uridine [cytosol] <=> uridine [mitochondria]. MAR07719, encoded by SLC29A1.
- uridine [cytosol] => uridine [nucleus]. MAR08862, no gene assigned. Closed in the default model.
- uridine [cytosol] => uridine [lysosome]. MAR07718, encoded by SLC29A3. Closed in the default model.
- 2 Na+ [extracellular] + uridine [extracellular] => 2 Na+ [cytosol] + uridine [cytosol]. MAR06358, encoded by SLC28A3. PMID 12856181. Closed in the default model.
- H+ [extracellular] + uridine [extracellular] => H+ [cytosol] + uridine [cytosol]. Uridine Transport in via Proton Symport Reversible, encoded by SLC28A3. Closed in the default model.
- deoxyadenosine [extracellular] + Na+ [extracellular] => deoxyadenosine [cytosol] + Na+ [cytosol]. MAR05039, encoded by SLC28A1. PMID 12856181, 10772724. Closed in the default model.
- deoxyadenosine [cytosol] <=> deoxyadenosine [extracellular]. MAR06367, encoded by SLC29A1 or SLC29A2. PMID 12838422, 12006583, 14747464, 16595656, 17187757, 17279066, 7479738.
- deoxyadenosine [extracellular] + 2 Na+ [extracellular] => deoxyadenosine [cytosol] + 2 Na+ [cytosol]. MAR06363, encoded by SLC28A3. PMID 12856181. Closed in the default model.
- deoxycytidine [extracellular] + Na+ [extracellular] => deoxycytidine [cytosol] + Na+ [cytosol]. MAR05040, encoded by SLC28A1. PMID 12856181, 10772724. Closed in the default model.
- deoxycytidine [cytosol] <=> deoxycytidine [extracellular]. MAR06368, encoded by SLC29A1 or SLC29A2. PMID 12838422, 12006583, 14747464, 16595656, 17187757, 17279066, 7479738.
- deoxycytidine [extracellular] + 2 Na+ [extracellular] => deoxycytidine [cytosol] + 2 Na+ [cytosol]. MAR06364, encoded by SLC28A3. PMID 12856181. Closed in the default model.
- deoxycytidine [cytosol] <=> deoxycytidine [mitochondria]. MAR08475, encoded by SLC29A1 or SLC29A2. PMID 12838422, 12006583, 14747464, 16595656, 17187757, 17279066, 7479738.
- deoxycytidine [cytosol] <=> deoxycytidine [nucleus]. MAR08476, encoded by SLC29A1 or SLC29A2. PMID 12838422, 12006583, 14747464, 16595656, 17187757, 17279066, 7479738.
- deoxyguanosine [extracellular] + Na+ [extracellular] => deoxyguanosine [cytosol] + Na+ [cytosol]. MAR05041, encoded by SLC28A2. PMID 12856181, 10772724. Closed in the default model.
- deoxyguanosine [cytosol] => deoxyguanosine [extracellular]. MAR06366, encoded by SLC29A1 or SLC29A2. PMID 12838422, 12006583, 14747464, 16595656, 17187757, 17279066, 7479738. Closed in the default model.
- deoxyguanosine [extracellular] + 2 Na+ [extracellular] => deoxyguanosine [cytosol] + 2 Na+ [cytosol]. MAR06359, encoded by SLC28A3. PMID 12856181. Closed in the default model.
- deoxyguanosine [cytosol] => deoxyguanosine [mitochondria]. MAR04997, encoded by SLC29A1 or SLC29A2. PMID 12006583, 16595656, 17187757, 3566277.
- ATP [cytosol] + H2O [cytosol] + S-glutathionyl-2-4-dinitrobenzene [cytosol] => ADP [cytosol] + H+ [cytosol] + Pi [cytosol] + S-glutathionyl-2-4-dinitrobenzene [extracellular]. MAR05444, encoded by ABCC5. Closed in the default model.
- ATP [cytosol] + H2O [cytosol] + S-glutathionyl-ethacrynic acid [cytosol] => ADP [cytosol] + H+ [cytosol] + Pi [cytosol] + S-glutathionyl-ethacrynic acid [extracellular]. MAR05445, encoded by ABCC5. Closed in the default model.
- Fe2+ [extracellular] + H+ [extracellular] => Fe2+ [cytosol] + H+ [cytosol]. MAR05987, encoded by SLC11A1 or SLC11A2 or SLC40A1. PMID 14530970.
- Fe2+ [cytosol] => Fe2+ [extracellular]. MAR09197, encoded by SLC40A1.
- Fe2+ [cytosol] => Fe2+ [mitochondria]. MAR05420, encoded by SLC25A37 or SLC25A28. Closed in the default model.
- Fe2+ [cytosol] + H+ [inner mitochondria] => Fe2+ [mitochondria] + H+ [mitochondria]. Transport of Iron (Fe2+), Mitochondrial, no gene assigned. PMID 10383398, 12755454. Closed in the default model.
- H+ [extracellular] + zinc [extracellular] => H+ [cytosol] + zinc [cytosol]. MAR05989, encoded by SLC7A6 or SLC39A14 or SLC11A2 or SLC39A8 or SLC39A5 or SLC39A6 or SLC39A3 or SLC39A1 or SLC39A4 or SLC39A2 or SLC39A10. PMID 14530970.
- zinc [cytosol] => zinc [extracellular]. MAR06370, encoded by SLC30A1. PMID 12748859.
- H+ [extracellular] + thiamin [extracellular] => H+ [cytosol] + thiamin [cytosol]. MAR06059, encoded by SLC19A2 or SLC19A3. PMID 14770311. Closed in the default model.
- ATP [cytosol] + H2O [cytosol] + thiamin [cytosol] => ADP [cytosol] + H+ [cytosol] + Pi [cytosol] + thiamin [extracellular]. Transport of Thiamine, no gene assigned. PMID 10964259, 8254515. Closed in the default model.
- thiamin [extracellular] => thiamin [cytosol]. Thiamine Transprot (Passive - Red Blood Cell), no gene assigned. PMID 21749716. Closed in the default model.
- H+ [cytosol] + thiamin [extracellular] <=> H+ [extracellular] + thiamin [cytosol]. Thiamine Transport in via Proton Antiport, encoded by SLC19A2 or SLC19A3.
- bilirubin [extracellular] + HCO3- [cytosol] + S-glutathionyl-ethacrynic acid [cytosol] => bilirubin [cytosol] + HCO3- [extracellular] + S-glutathionyl-ethacrynic acid [extracellular]. MAR06110, encoded by SLCO1A2 and SLCO1B3. PMID 14579113, 11076396. Closed in the default model.
- HCO3- [cytosol] + prostaglandin D2 [extracellular] + S-glutathionyl-2-4-dinitrobenzene [cytosol] => HCO3- [extracellular] + prostaglandin D2 [cytosol] + S-glutathionyl-2-4-dinitrobenzene [extracellular]. MAR06185, encoded by SLCO1B1. PMID 14579113, 11076396. Closed in the default model.
- HCO3- [cytosol] + prostaglandin D2 [extracellular] + S-glutathionyl-ethacrynic acid [cytosol] => HCO3- [extracellular] + prostaglandin D2 [cytosol] + S-glutathionyl-ethacrynic acid [extracellular]. MAR06186, encoded by SLCO1B1. PMID 14579113, 11076396. Closed in the default model.
- HCO3- [cytosol] + prostaglandin F2alpha [extracellular] + S-glutathionyl-2-4-dinitrobenzene [cytosol] => HCO3- [extracellular] + prostaglandin F2alpha [cytosol] + S-glutathionyl-2-4-dinitrobenzene [extracellular]. MAR06200, encoded by SLCO1B1. PMID 14579113, 11076396. Closed in the default model.
- HCO3- [cytosol] + prostaglandin F2alpha [extracellular] + S-glutathionyl-ethacrynic acid [cytosol] => HCO3- [extracellular] + prostaglandin F2alpha [cytosol] + S-glutathionyl-ethacrynic acid [extracellular]. MAR06201, encoded by SLCO1B1. PMID 14579113, 11076396. Closed in the default model.
- deoxyinosine [extracellular] + Na+ [extracellular] => deoxyinosine [cytosol] + Na+ [cytosol]. MAR06354, encoded by SLC28A2 or SLC28A3. PMID 12856181, 10772724. Closed in the default model.
- deoxyinosine [cytosol] => deoxyinosine [extracellular]. MAR06369, encoded by SLC29A1 or SLC29A2. PMID 12838422, 12006583, 14747464, 16595656, 17187757, 17279066, 7479738. Closed in the default model.
- deoxyinosine [extracellular] + 2 Na+ [extracellular] => deoxyinosine [cytosol] + 2 Na+ [cytosol]. MAR06365, encoded by SLC28A3. PMID 12856181. Closed in the default model.
- nitrite [cytosol] => nitrite [extracellular]. MAR06991, no gene assigned. Closed in the default model.
- H+ [extracellular] + nitrite [extracellular] <=> H+ [cytosol] + nitrite [cytosol]. Nitrite Dioxide Transport, Assumed Diffusion, no gene assigned.
- ATP [cytosol] + 2 Ca2+ [cytosol] + H2O [cytosol] => ADP [cytosol] + 2 Ca2+ [extracellular] + H+ [cytosol] + Pi [cytosol]. MAR07629 (EC 3.6.3.8), encoded by ATP2C1 or ATP2B4 or ATP2C2 or ATP2B3 or ATP2B1 or ATP2A3 or ATP2B2 or ATP2A2 or ATP2A1. Closed in the default model.
- Ca2+ [extracellular] + 4 Na+ [cytosol] + NH4+ [extracellular] => Ca2+ [cytosol] + 4 Na+ [extracellular] + NH4+ [cytosol]. Na+/Ca2+-NH4+ Antiport, encoded by SLC24A1 or SLC24A2. PMID 10484410, 10662833, 11294880, 12379639, 14770312, 9478004. Closed in the default model.
- Ca2+ [cytosol] + 3 Na+ [extracellular] => Ca2+ [extracellular] + 3 Na+ [cytosol]. MAR07630, encoded by SLC8A3 or SLC8A2 or SLC8A1. Closed in the default model.
- Ca2+ [extracellular] => Ca2+ [cytosol]. Calcium (Ca+2) Transport via Diffusion (Extracellular to Cytosol), no gene assigned. PMID 21749716. Closed in the default model.
- Ca2+ [cytosol] + K+ [cytosol] + 4 Na+ [extracellular] => Ca2+ [extracellular] + K+ [extracellular] + 4 Na+ [cytosol]. MAR07631, encoded by SLC24A1 or SLC24A4 or SLC24A2 or SLC24A3 or SLC24A5. Closed in the default model.
- Ca2+ [cytosol] + 4 Na+ [extracellular] + NH3 [cytosol] => Ca2+ [extracellular] + 4 Na+ [cytosol] + NH3 [extracellular]. MAR07632, encoded by SLC24A1 or SLC24A2. Closed in the default model.
- ATP [cytosol] + Ca2+ [cytosol] + H2O [cytosol] => ADP [cytosol] + Ca2+ [extracellular] + H+ [extracellular] + Pi [cytosol]. Ca ATPase (EC 3.6.3.6), encoded by ATP2B4 or ATP2B3 or ATP2B1 or ATP2B2. PMID 7876199, 8396145. Closed in the default model.
- Ca2+ [cytosol] + H+ [extracellular] + homocarnosine [cytosol] => Ca2+ [extracellular] + H+ [cytosol] + homocarnosine [extracellular]. Transport of Homocarnosine, no gene assigned. PMID 24514908. Closed in the default model.
- D-aspartate [extracellular] + H+ [extracellular] + K+ [cytosol] + 3 Na+ [extracellular] => D-aspartate [cytosol] + H+ [cytosol] + K+ [extracellular] + 3 Na+ [cytosol]. MAR07639, encoded by SLC1A3 or SLC1A6 or SLC1A1 or SLC1A2 or SLC1A7. Closed in the default model.
- D-aspartate [cytosol] <=> D-aspartate [peroxisome]. MAR07640, no gene assigned.
- D-aspartate [cytosol] <=> D-aspartate [extracellular]. D-Aspartate Transport, Extracellular, no gene assigned.
- ATP [cytosol] + estradiol-17beta 3-glucuronide [cytosol] + H2O [cytosol] => ADP [cytosol] + estradiol-17beta 3-glucuronide [extracellular] + H+ [cytosol] + Pi [cytosol]. MAR07650, encoded by ABCC4.
- estradiol-17beta 3-glucuronide [extracellular] + HCO3- [cytosol] => estradiol-17beta 3-glucuronide [cytosol] + HCO3- [extracellular]. MAR07651, encoded by SLCO1A2 or SLCO4A1 or SLCO1B3 or SLCO1B1 or SLCO1C1. Closed in the default model.
- estradiol-17beta 3-glucuronide [cytosol] <=> estradiol-17beta 3-glucuronide [endoplasmic reticulum]. MAR07649, encoded by SLCO1A2 or SLCO4A1 or SLCO1B3 or SLCO1B1 or SLCO1C1.
- ATP [cytosol] + estradiol-17beta 3-glucuronide [extracellular] + H2O [cytosol] => ADP [cytosol] + estradiol-17beta 3-glucuronide [cytosol] + H+ [cytosol] + Pi [cytosol]. 17Beta-Estradiol 3-Glucosiduronic Acid Transport by ABCa8, encoded by ABCA8. Closed in the default model.
- biotin [extracellular] + H+ [extracellular] => biotin [cytosol] + H+ [cytosol]. MAR07666, encoded by SLC16A1.
- biotin [cytosol] <=> biotin [nucleus]. MAR07665, no gene assigned.
- biotin [cytosol] => biotin [extracellular]. Release of Biotin Across the Basolatral Membrane, no gene assigned. PMID 1953660, 21749321.
- ATP [cytosol] + biotin [extracellular] + H2O [cytosol] + 2 Na+ [extracellular] => ADP [cytosol] + biotin [cytosol] + H+ [cytosol] + 2 Na+ [cytosol] + Pi [cytosol]. MAR07667, encoded by SLC5A6. Closed in the default model.
- biotin [extracellular] + 2 Na+ [extracellular] => biotin [cytosol] + 2 Na+ [cytosol]. MAR09609, encoded by SLC5A6. Closed in the default model.
- ATP [cytosol] + biotin [extracellular] + H2O [cytosol] + Na+ [extracellular] => ADP [cytosol] + biotin [cytosol] + H+ [cytosol] + Na+ [cytosol] + Pi [cytosol]. Biotin Transport via Sodium Symport, encoded by SLC5A6. PMID 10329687, 10334869, 12646417, 15561972, 9516450. Closed in the default model.
- biotin [extracellular] + H+ [cytosol] => biotin [cytosol] + H+ [extracellular]. Biotin Uptake (Antiport), encoded by SLC19A3. PMID 14770311, 15623830. Closed in the default model.
- vitamin D3 [cytosol] => vitamin D3 [extracellular]. MAR08015, no gene assigned.
- 2 HCO3- [cytosol] + Na+ [cytosol] => 2 HCO3- [extracellular] + Na+ [extracellular]. MAR08076, encoded by SLC4A7 or SLC4A4 or SLC4A9 or SLC4A5. Closed in the default model.
- 3 HCO3- [cytosol] + Na+ [cytosol] => 3 HCO3- [extracellular] + Na+ [extracellular]. MAR08077, encoded by SLC4A7 or SLC4A4 or SLC4A9 or SLC4A5. Closed in the default model.
- acetone [extracellular] + H+ [extracellular] => acetone [cytosol] + H+ [cytosol]. MAR08364, encoded by SLC16A7 or SLC16A3 or SLC16A1.
- acetone [cytosol] + H+ [inner mitochondria] => acetone [mitochondria] + H+ [mitochondria]. MAR08365, encoded by SLC16A1.
- acetone [mitochondria] => acetone [extracellular]. Free Diffusion, no gene assigned. PMID 4358819.
- bilirubin [extracellular] + HCO3- [cytosol] => bilirubin [cytosol] + HCO3- [extracellular]. MAR08635, encoded by SLCO1B1. Closed in the default model.
- 2 ATP [cytosol] + 2 H2O [cytosol] + 3 L-metanephrine [cytosol] => 2 ADP [cytosol] + 2 H+ [cytosol] + 3 L-metanephrine [extracellular] + 2 Pi [cytosol]. MAR08922, no gene assigned.
- L-metanephrine [extracellular] => L-metanephrine [cytosol]. Transport of Metanephrine, no gene assigned. PMID 24870542. Closed in the default model.
- ATP [cytosol] + H2O [cytosol] + L-metanephrine [cytosol] => ADP [cytosol] + H+ [cytosol] + L-metanephrine [extracellular] + Pi [cytosol]. Metanephrine Secretion via Secretory Vesicle (ATP Driven) (EC 1.1.1.37), no gene assigned. Closed in the default model.
- ATP [cytosol] + H2O [cytosol] + phylloquinone [extracellular] => ADP [cytosol] + H+ [cytosol] + phylloquinone [cytosol] + Pi [cytosol]. MAR08923, no gene assigned. Closed in the default model.
- phylloquinone [cytosol] => phylloquinone [extracellular]. Transport of Vitamin K into Lymph, no gene assigned. PMID 18841274. Closed in the default model.
- D-proline [extracellular] + H+ [extracellular] => D-proline [cytosol] + H+ [cytosol]. MAR08929, encoded by SLC36A1. Closed in the default model.
- D-proline [cytosol] => D-proline [extracellular]. D-Proline Transport, Extracellular, no gene assigned. Closed in the default model.
- HCO3- [cytosol] + prostaglandin D2 [extracellular] => HCO3- [extracellular] + prostaglandin D2 [cytosol]. MAR08932, encoded by SLCO2A1. Closed in the default model.
- etiocholanolone [cytosol] <=> etiocholanolone [extracellular]. MAR09178, no gene assigned.
- D-ornithine [cytosol] => D-ornithine [extracellular]. MAR09180, no gene assigned. Closed in the default model.
- D-ornithine [cytosol] + H+ [extracellular] <=> D-ornithine [extracellular] + H+ [cytosol]. Transport of Ornithine, Extracellular Space, no gene assigned. PMID 12807890.
- creatinine [cytosol] <=> creatinine [extracellular]. MAR09195, encoded by SLC22A2.
- creatinine [extracellular] + H+ [extracellular] => creatinine [cytosol] + H+ [cytosol]. MAR09619, encoded by SLC47A1 or SLC47A2. Closed in the default model.
- coproporphyrin I [cytosol] <=> coproporphyrin I [extracellular]. MAR09649, no gene assigned.
- coproporphyrin I [extracellular] + HCO3- [cytosol] => coproporphyrin I [cytosol] + HCO3- [extracellular]. Transport by OATP1B Carriers into Extracellular Space, encoded by SLCO1B3 or SLCO1B1. PMID 26383540. Closed in the default model.
- ATP [cytosol] + coproporphyrin I [cytosol] + H2O [cytosol] => ADP [cytosol] + coproporphyrin I [extracellular] + H+ [cytosol] + Pi [cytosol]. Transport by Atb Binding Cassette Transporter ABCc2 into Extracellular Space (EC 3.6.3.44), encoded by ABCC2. PMID 19656454. Closed in the default model.
- coproporphyrin III [cytosol] <=> coproporphyrin III [extracellular]. MAR09650, no gene assigned.
- coproporphyrin III [extracellular] + HCO3- [cytosol] => coproporphyrin III [cytosol] + HCO3- [extracellular]. Transport by OATP1B Carriers into Extracellular Space (EC 3.6.3.44), encoded by SLCO1B3 or SLCO1B1 or SLCO2B1. PMID 26383540. Closed in the default model.
- ATP [cytosol] + coproporphyrin III [cytosol] + H2O [cytosol] => ADP [cytosol] + coproporphyrin III [extracellular] + H+ [cytosol] + Pi [cytosol]. Transport by Atb Binding Cassette Transporter ABCc2 into Extracellular Space, encoded by ABCC2 or ABCB6. PMID 19656454, 25573285. Closed in the default model.
- vitamin D3 [cytosol] + H+ [inner mitochondria] => H+ [mitochondria] + vitamin D3 [mitochondria]. MAR02116, encoded by FOSL1. Closed in the default model.
- vitamin D3 [mitochondria] => vitamin D3 [cytosol]. Vitamin D3 Transport from Mitochondria, no gene assigned. Closed in the default model.
- vitamin D3 [cytosol] => vitamin D3 [mitochondria]. Vitamin D3 Transport in Mitochondria, no gene assigned. Closed in the default model.
- calcitriol [cytosol] <=> calcitriol [mitochondria]. MAR02127, no gene assigned.
- calcitriol + H+ + NADPH + O2 => calcitetrol + H2O + NADP+ in the mitochondria. MAR02141 (EC 1.14.13.126), encoded by CYP24A1.
- 5-aminolevulinate [cytosol] <=> 5-aminolevulinate [mitochondria]. MAR04743, no gene assigned.
- ATP [mitochondria] + dADP [cytosol] => ATP [cytosol] + dADP [mitochondria]. MAR06332, encoded by SLC25A19. PMID 14598172.
- dADP [mitochondria] + dCDP [cytosol] <=> dADP [cytosol] + dCDP [mitochondria]. MAR07804, encoded by SLC25A19.
- ADP [mitochondria] + dADP [cytosol] => ADP [cytosol] + dADP [mitochondria]. MAR06335, encoded by SLC25A19. PMID 14598172.
- dADP [mitochondria] + dGDP [cytosol] <=> dADP [cytosol] + dGDP [mitochondria]. MAR07806, encoded by SLC25A19.
- dADP [cytosol] + dUDP [mitochondria] <=> dADP [mitochondria] + dUDP [cytosol]. MAR07812, encoded by SLC25A19.
- dADP [cytosol] + dTDP [mitochondria] <=> dADP [mitochondria] + dTDP [cytosol]. MAR07820, encoded by SLC25A19.
- dADP [mitochondria] + dUTP [cytosol] => dADP [cytosol] + dUTP [mitochondria]. MAR07831, encoded by SLC25A19.
- dADP [mitochondria] + dTTP [cytosol] => dADP [cytosol] + dTTP [mitochondria]. MAR07838, encoded by SLC25A19.
- dADP [mitochondria] + dCTP [cytosol] => dADP [cytosol] + dCTP [mitochondria]. MAR07844, encoded by SLC25A19.
- dADP [mitochondria] + dGTP [cytosol] => dADP [cytosol] + dGTP [mitochondria]. MAR07847, encoded by SLC25A19.
- dADP [mitochondria] + dATP [cytosol] => dADP [cytosol] + dATP [mitochondria]. MAR07854, encoded by SLC25A19.
- dTDP [cytosol] + dUDP [mitochondria] <=> dTDP [mitochondria] + dUDP [cytosol]. MAR07808, encoded by SLC25A19.
- dGDP [cytosol] + dTDP [mitochondria] <=> dGDP [mitochondria] + dTDP [cytosol]. MAR07818, encoded by SLC25A19.
- dGDP [cytosol] + dUDP [mitochondria] <=> dGDP [mitochondria] + dUDP [cytosol]. MAR07810, encoded by SLC25A19.
- dCDP [mitochondria] + dGDP [cytosol] <=> dCDP [cytosol] + dGDP [mitochondria]. MAR07824, encoded by SLC25A19.
- dCDP [cytosol] + dUDP [mitochondria] <=> dCDP [mitochondria] + dUDP [cytosol]. MAR07814, encoded by SLC25A19.
- dCDP [cytosol] + dTDP [mitochondria] <=> dCDP [mitochondria] + dTDP [cytosol]. MAR07822, encoded by SLC25A19.
- dATP [cytosol] + dCDP [mitochondria] => dATP [mitochondria] + dCDP [cytosol]. MAR07830, encoded by SLC25A19.
- ADP [mitochondria] + dCDP [cytosol] => ADP [cytosol] + dCDP [mitochondria]. MAR07825, encoded by SLC25A19.
- dCDP [mitochondria] + dUTP [cytosol] => dCDP [cytosol] + dUTP [mitochondria]. MAR07832, encoded by SLC25A19.
- ATP [mitochondria] + dCDP [cytosol] => ATP [cytosol] + dCDP [mitochondria]. MAR07826, encoded by SLC25A19.
- dCDP [mitochondria] + dTTP [cytosol] => dCDP [cytosol] + dTTP [mitochondria]. MAR07840, encoded by SLC25A19.
- dCDP [mitochondria] + dCTP [cytosol] => dCDP [cytosol] + dCTP [mitochondria]. MAR07841, encoded by SLC25A19.
- dCDP [mitochondria] + dGTP [cytosol] => dCDP [cytosol] + dGTP [mitochondria]. MAR07852, encoded by SLC25A19.
- ATP [mitochondria] + dTDP [cytosol] => ATP [cytosol] + dTDP [mitochondria]. MAR07815, encoded by SLC25A19.
- dTDP [mitochondria] + dUTP [cytosol] => dTDP [cytosol] + dUTP [mitochondria]. MAR07827, encoded by SLC25A19.
- ADP [mitochondria] + dTDP [cytosol] => ADP [cytosol] + dTDP [mitochondria]. MAR07816, encoded by SLC25A19.
- dTDP [mitochondria] + dTTP [cytosol] => dTDP [cytosol] + dTTP [mitochondria]. MAR07836, encoded by SLC25A19.
- dTDP [cytosol] => dTDP [nucleus]. MAR07856, no gene assigned. Closed in the default model.
- dATP [cytosol] + dTDP [mitochondria] => dATP [mitochondria] + dTDP [cytosol]. MAR07848, encoded by SLC25A19.
- dGTP [cytosol] + dTDP [mitochondria] => dGTP [mitochondria] + dTDP [cytosol]. MAR07850, encoded by SLC25A19.
- ATP [mitochondria] + dUDP [cytosol] => ATP [cytosol] + dUDP [mitochondria]. MAR06334, encoded by SLC25A19. PMID 14598172.
- dUDP [mitochondria] + dUTP [cytosol] => dUDP [cytosol] + dUTP [mitochondria]. MAR07828, encoded by SLC25A19.
- ADP [mitochondria] + dUDP [cytosol] => ADP [cytosol] + dUDP [mitochondria]. MAR06337, encoded by SLC25A19. PMID 14598172.
- dTTP [cytosol] + dUDP [mitochondria] => dTTP [mitochondria] + dUDP [cytosol]. MAR07835, encoded by SLC25A19.
- dUDP [cytosol] => dUDP [nucleus]. MAR07858, no gene assigned. Closed in the default model.
- dATP [cytosol] + dUDP [mitochondria] => dATP [mitochondria] + dUDP [cytosol]. MAR07839, encoded by SLC25A19.
- dCTP [cytosol] + dUDP [mitochondria] => dCTP [mitochondria] + dUDP [cytosol]. MAR07842, encoded by SLC25A19.
- dGTP [cytosol] + dUDP [mitochondria] => dGTP [mitochondria] + dUDP [cytosol]. MAR07849, encoded by SLC25A19.
- dGDP [mitochondria] + dUTP [cytosol] => dGDP [cytosol] + dUTP [mitochondria]. MAR07829, encoded by SLC25A19.
- ATP [mitochondria] + dGDP [cytosol] => ATP [cytosol] + dGDP [mitochondria]. MAR06333, encoded by SLC25A19. PMID 14598172.
- dGDP [mitochondria] + dTTP [cytosol] => dGDP [cytosol] + dTTP [mitochondria]. MAR07837, encoded by SLC25A19.
- ADP [mitochondria] + dGDP [cytosol] => ADP [cytosol] + dGDP [mitochondria]. MAR06336, encoded by SLC25A19. PMID 14598172.
- dCTP [cytosol] + dGDP [mitochondria] => dCTP [mitochondria] + dGDP [cytosol]. MAR07843, encoded by SLC25A19.
- dGDP [mitochondria] + dGTP [cytosol] => dGDP [cytosol] + dGTP [mitochondria]. MAR07851, encoded by SLC25A19.
- dATP [cytosol] + dGDP [mitochondria] => dATP [mitochondria] + dGDP [cytosol]. MAR07853, encoded by SLC25A19.
- D-ornithine [cytosol] <=> D-ornithine [peroxisome]. MAR09179, no gene assigned.
- D-ornithine [peroxisome] + H+ [cytosol] => D-ornithine [cytosol] + H+ [peroxisome]. Transport of Ornithine, Peroxisomal, no gene assigned. PMID 12807890. Closed in the default model.
- N-acetylneuraminate [cytosol] <=> N-acetylneuraminate [nucleus]. MAR05424, no gene assigned.
- PI pool [cytosol] <=> PI pool [nucleus]. MAR08828, no gene assigned.
- GMP [cytosol] => GMP [nucleus]. MAR08894, no gene assigned. Closed in the default model.
- H+ [cytosol] + N-acetylneuraminate [cytosol] <=> H+ [lysosome] + N-acetylneuraminate [lysosome]. MAR07196, encoded by SLC17A5.
- GMP [cytosol] => GMP [lysosome]. MAR07727, no gene assigned. Closed in the default model.
- GMP [cytosol] <=> GMP [Golgi apparatus]. MAR07331, no gene assigned.
- GDP-L-fucose [cytosol] + GMP [Golgi apparatus] <=> GDP-L-fucose [Golgi apparatus] + GMP [cytosol]. MAR07733, encoded by SLC35C1.
- 7alpha-hydroxycholest-4-en-3-one [cytosol] => 7alpha-hydroxycholest-4-en-3-one [endoplasmic reticulum]. MAR01672, no gene assigned. PMID 12543708. Closed in the default model.
- 7alpha-hydroxycholest-4-en-3-one [endoplasmic reticulum] + ATP [endoplasmic reticulum] + H2O [endoplasmic reticulum] => 7alpha-hydroxycholest-4-en-3-one [cytosol] + ADP [endoplasmic reticulum] + H+ [endoplasmic reticulum] + Pi [endoplasmic reticulum]. Active Transport, no gene assigned. PMID 12543708. Closed in the default model.
- 7alpha-hydroxycholest-4-en-3-one [cytosol] + ATP [cytosol] + H2O [cytosol] => ADP [cytosol] + H+ [cytosol] + Pi [cytosol] + 7alpha-hydroxycholest-4-en-3-one [extracellular]. Transport of 7Alpha-Hydroxycholest-4-En-3-One, Active Transport, encoded by ABCB11 or ABCC3 or ABCC11. PMID 19498215. Closed in the default model.
- 7alpha-hydroxycholest-4-en-3-one [cytosol] + Na+ [cytosol] => Na+ [extracellular] + 7alpha-hydroxycholest-4-en-3-one [extracellular]. Transport of 7Alpha-Hydroxycholest-4-En-3-One, Sodium Symport, encoded by SLC10A1. PMID 19498215. Closed in the default model.
- apoB100 [cytosol] => apoB100 [endoplasmic reticulum]. MAR05203, no gene assigned. PMID 12006608. Closed in the default model.
- apoE [cytosol] => apoE [endoplasmic reticulum]. MAR05211, no gene assigned. PMID 12006608. Closed in the default model.
- etiocholanolone [cytosol] <=> etiocholanolone [endoplasmic reticulum]. MAR09177, no gene assigned.
- ATP [cytosol] + etiocholanolone [endoplasmic reticulum] + H2O [cytosol] => ADP [cytosol] + etiocholanolone [cytosol] + H+ [cytosol] + Pi [cytosol]. Transport of 3Alpha-Hydroxy-5Beta-Androstan-17-One, Endoplasmatic Reticulum, no gene assigned. PMID 15290871. Closed in the default model.
- ATP [cytosol] + etiocholanolone [cytosol] + H2O [cytosol] => ADP [cytosol] + etiocholanolone [extracellular] + H+ [cytosol] + Pi [cytosol]. Transport of 3Alpha-Hydroxy-5Beta-Androstan-17-One, Extracellular, encoded by ABCB1. PMID 15290871. Closed in the default model.
- Pristanoyl Coenzyme A [peroxisome] <=> Pristanoyl Coenzyme A [cytosol]. Transport of Pristanoyl Coenzyme A, Peroxisomal, no gene assigned.
- ATP [cytosol] + H2O [cytosol] + Pristanoyl Coenzyme A [cytosol] => ADP [cytosol] + H+ [cytosol] + Pi [cytosol] + Pristanoyl Coenzyme A [peroxisome]. Transport of Pristanoylcoa from Cytosol to Peroxisomes., encoded by ABCD3. PMID 11356164.
- ATP [cytosol] + H2O [cytosol] + PS-LD pool [extracellular] => ADP [cytosol] + H+ [cytosol] + Pi [cytosol] + PS-LD pool [cytosol]. Phosphatidylserine Flippase, encoded by ATP8A1 or ATP10A. PMID 10198212, 10856717, 11353404. Closed in the default model.
- ATP [cytosol] + H2O [cytosol] + PS-LD pool [cytosol] => ADP [cytosol] + H+ [cytosol] + Pi [cytosol] + PS-LD pool [mitochondria]. Phosphatidylserine Flippase, encoded by ATP8A1 or ATP10A. PMID 10198212, 10856717, 11353404.
- PS-LD pool [extracellular] <=> PS-LD pool [cytosol]. Transport of Phosphatidylserine (EC 2.7.8.8), no gene assigned.
- ATP [cytosol] + H2O [cytosol] + PS-LD pool [cytosol] => ADP [cytosol] + H+ [cytosol] + Pi [cytosol] + PS-LD pool [extracellular]. Phosphatidylserine Transport by ABCa1, encoded by ABCA1. Closed in the default model.
- cholesterol-ester pool [extracellular] <=> cholesterol-ester pool [cytosol]. Cholesterol Ester Transporter, no gene assigned. PMID 12840657.
- cholesterol-ester pool [cytosol] => cholesterol-ester pool [extracellular]. Transport of Cholesterol Ester, no gene assigned. Closed in the default model.
- HCO3- [cytosol] => HCO3- [mitochondria]. Free Diffusion, no gene assigned. PMID 911815. Closed in the default model.
- cobamide-coenzyme [cytosol] => cobamide-coenzyme [extracellular]. Release of B12 by SIMPle Diffusion, no gene assigned. Closed in the default model.
- cobamide-coenzyme [extracellular] => cobamide-coenzyme [cytosol]. Transport of Adenosylcobalamin into the Intestine, encoded by CUBN and CBLIF and AMN. PMID 19832808. Closed in the default model.
- H+ [extracellular] + Glycylproline [extracellular] => H+ [cytosol] + Glycylproline [cytosol]. Transport of Glycylproline by the Apical Pept1 Amino Acid Transporters, encoded by SLC15A1. PMID 7858848, 14965252, 14977407, 10330047. Closed in the default model.
- Glycylproline [cytosol] <=> Glycylproline [extracellular]. Transport of Glycylproline, no gene assigned. PMID 24870542.
- H+ [extracellular] + Leucylleucine [extracellular] => H+ [cytosol] + Leucylleucine [cytosol]. Transport of Leucylleucine by the Apical Pept1 Amino Acid Transporters, encoded by SLC15A1. PMID 7858848, 14965252, 14977407, 10330047. Closed in the default model.
- Leucylleucine [cytosol] <=> Leucylleucine [extracellular]. Transport of Leucylleucine, Reversible, no gene assigned. PMID 24870542.
- H+ [extracellular] + L-Prolinylglycine [extracellular] => H+ [cytosol] + L-Prolinylglycine [cytosol]. Transport of Prolylglycine by the Apical Pept1 Amino Acid Transporters, encoded by SLC15A1. PMID 7858848, 14965252, 14977407, 10330047.
- L-Prolinylglycine [cytosol] => L-Prolinylglycine [extracellular]. Transport of Prolylglycine, no gene assigned. PMID 24870542. Closed in the default model.
- ATP [cytosol] + H2O [cytosol] + retinal [extracellular] => ADP [cytosol] + H+ [cytosol] + Pi [cytosol] + retinal [cytosol]. Vitamin Transport by ABCa4, encoded by ABCA4. Closed in the default model.
- retinal [cytosol] <=> retinal [extracellular]. Transport of Retinal, no gene assigned. PMID 24870542.
- Na+ [cytosol] + O-propanoylcarnitine [cytosol] => Na+ [extracellular] + O-propanoylcarnitine [extracellular]. Transport of O-Propanoylcarnitine, encoded by SLC22A5.
- O-propanoylcarnitine [extracellular] => O-propanoylcarnitine [cytosol]. Transport of O-Propanoylcarnitine, no gene assigned. Closed in the default model.
- O-propanoylcarnitine [cytosol] => O-propanoylcarnitine [extracellular]. Transport of O-Propanoylcarnitine, Sodium Symport, no gene assigned. Closed in the default model.
- (6Z,9Z)-octadecadienoylcarnitine [cytosol] + Na+ [cytosol] => Na+ [extracellular] + (6Z,9Z)-octadecadienoylcarnitine [extracellular]. Transport of 6Z,9Z-Octadecadienoylcarnitine, encoded by SLC22A5.
- (6Z,9Z)-octadecadienoylcarnitine [extracellular] <=> (6Z,9Z)-octadecadienoylcarnitine [cytosol]. Transport of 6Z,9Z-Octadecadienoylcarnitine, no gene assigned.
- Na+ [cytosol] + octadecenoylcarnitine(5) [cytosol] => Na+ [extracellular] + octadecenoylcarnitine(5) [extracellular]. Transport of L-Oleoylcarnitine, encoded by SLC22A5.
- octadecenoylcarnitine(5) [extracellular] <=> octadecenoylcarnitine(5) [cytosol]. Transport of L-Oleoylcarnitine, no gene assigned.